Phenylpropanoid biosynthesis in Helicobacter pylori NQ4053
Subsystem of AGORA2 Helicobacter pylori NQ4053, a genome-scale metabolic model of Helicobacter pylori NQ4053, version 2.01. It holds 4 reactions and 2 genes.
Reactions are grouped by the subsystem they have in other AGORA2 strains.

- Coniferaldehyde + H2O + NADP+ ⇌ Ferulate + 2 H+ + NADPH in the cytoplasm. Coniferyl aldehyde:NADP oxidoreductase, encoded by WP_000418352.1 or AYS37_RS01530.
- Coniferaldehyde + H2O + NAD+ ⇌ Ferulate + 2 H+ + NADH in the cytoplasm. Coniferyl aldehyde:NAD oxidoreductase, encoded by WP_000418352.1 or AYS37_RS01530.
- H2O + NADP+ + Sinapaldehyde ⇌ 2 H+ + NADPH + Sinapate in the cytoplasm. sinapoyl aldehyde:NADP oxidoreductase, encoded by WP_000418352.1 or AYS37_RS01530.
- H2O + NAD+ + Sinapaldehyde ⇌ 2 H+ + NADH + Sinapate in the cytoplasm. sinapoyl aldehyde:NAD oxidoreductase, encoded by WP_000418352.1 or AYS37_RS01530.